N-Acetylneuraminate, N-Acetylmannosamine, and N-Acetylglucosamine Degradation (SMP0472189)

Organism: Veillonella atypica ACS-049-V-Sch6
Category: Metabolite Pathway / Metabolic
Propagated by homology from SMP0002044

Summary:
The degradation of N-acetylneuraminate begins with its incorporation into the cytosol through a hydrogen symporter. Once inside the cytosol it is degraded by a N-acetylneuraminate lyase resulting in a release of a pyruvic acid and N-acetymannosamine. The latter compound is phosphorylated by an ATP driven N-Acetylmannosamine kinase resulting in the release of an ADP, a hydrogen ion and a N-Acetyl-D-mannosamine 6-phosphate. This phosphorylated compound is then metabolized by a putative N-acetylmannosamine-6-phosphate 2-epimerase resulting in the release of a N-Acetyl-D-glucosamine 6-phosphate. This compound is then deacetylated through a N-acetylglucosamine-6-phosphate deacetylase resulting in the release of an Acetic acid and a glucosamine 6-phosphate This compound can then be deaminated through a glucosamine-6-phosphate deaminase resulting in the release of an ammonium and a beta-D-fructofuranose 6-phosphate which can then be incorporated into the glycolysis pathway.